EMBL GEMs Cronobacter sakazakii ATCC 29544: Transport, extracellular
Organism: Cronobacter sakazakii ATCC 29544
55 reactions and 46 genes.
The model file names no subsystems; reactions are grouped by the subsystem or pathway that their identifiers have in BiGG, VMH, KEGG or MetaCyc, so a group may be only a fragment of its pathway.

1. Acetaldehyde reversible transport (ACALDt)
   Acetaldehyde [extracellular space] <=> Acetaldehyde [cytosol]
   Genes: none (spontaneous)

2. N-acetyl-D-mannosamine transport via PTS (ACMANApts)
   Phosphoenolpyruvate [cytosol] + N-Acetyl-D-mannosamine [extracellular space] => N-Acetyl-D-mannosamine 6-phosphate [cytosol] + Pyruvate [cytosol]
   Genes: ptsH and CsakCS931_RS04295 and manX and ptsI and WP_038860106.1

3. N-acetylneuraminate proton symport (ACNAMt2)
   N-Acetylneuraminate [extracellular space] + H+ [extracellular space] => N-Acetylneuraminate [cytosol] + H+ [cytosol]
   Genes: CsakCS931_RS14235

4. Adenine transport in via proton symport (ADEt2)
   Adenine [extracellular space] + H+ [extracellular space] => Adenine [cytosol] + H+ [cytosol]
   Genes: CsakCS931_RS16430

5. 2 oxoglutarate reversible transport via symport (AKGt2r)
   2-Oxoglutarate [extracellular space] + H+ [extracellular space] <=> 2-Oxoglutarate [cytosol] + H+ [cytosol]
   Genes: WP_007897198.1

6. L alanine reversible transport via proton symport (ALAt2r)
   L-Alanine [extracellular space] + H+ [extracellular space] <=> L-Alanine [cytosol] + H+ [cytosol]
   Genes: cycA or WP_007889151.1

7. Aspartate transport via proton symport (2 H) (ASPt2_2)
   L-Aspartate [extracellular space] + 2 H+ [extracellular space] => L-Aspartate [cytosol] + 2 H+ [cytosol]
   Genes: CsakCS931_RS17095

8. L-asparate transport via proton symport (3 H) (ASPt2_3)
   L-Aspartate [extracellular space] + 3 H+ [extracellular space] => L-Aspartate [cytosol] + 3 H+ [cytosol]
   Genes: CsakCS931_RS18560 or WP_029039205.1

9. Choline transport via proton symport (CHLt2)
   Choline [extracellular space] + H+ [extracellular space] <=> Choline [cytosol] + H+ [cytosol]
   Genes: CsakCS931_RS06955

10. CO2 transporter via diffusion (CO2t)
   CO2 [extracellular space] <=> CO2 [cytosol]
   Genes: none (spontaneous)

11. Deoxyadenosine transport in via proton symport (DADNt2)
   Deoxyadenosine [extracellular space] + H+ [extracellular space] => Deoxyadenosine [cytosol] + H+ [cytosol]
   Genes: CsakCS931_RS13155 or CsakCS931_RS01555

12. Deoxycytidine transport in via proton symport (DCYTt2)
   Deoxycytidine [extracellular space] + H+ [extracellular space] => Deoxycytidine [cytosol] + H+ [cytosol]
   Genes: CsakCS931_RS13155 or CsakCS931_RS01555

13. D lactate transport via proton symport (D_LACt2)
   H+ [extracellular space] + D-Lactate [extracellular space] <=> H+ [cytosol] + D-Lactate [cytosol]
   Genes: WP_007892459.1

14. Deoxyuridine transport in via proton symport (DURIt2)
   Deoxyuridine [extracellular space] + H+ [extracellular space] => Deoxyuridine [cytosol] + H+ [cytosol]
   Genes: CsakCS931_RS13155 or CsakCS931_RS01555

15. Formate transport via diffusion (FORt)
   Formate [extracellular space] <=> Formate [cytosol]
   Genes: focA

16. Fructose transport via PEP:Pyr PTS (f6p generating) (FRUpts2)
   Phosphoenolpyruvate [cytosol] + D-Fructose [extracellular space] => D-Fructose 6-phosphate [cytosol] + Pyruvate [cytosol]
   Genes: ptsH and CsakCS931_RS04295 and manX and ptsI and WP_038860106.1

17. Fumarate transport via proton symport (2 H) (FUMt2_2)
   Fumarate [extracellular space] + 2 H+ [extracellular space] => Fumarate [cytosol] + 2 H+ [cytosol]
   Genes: CsakCS931_RS17095

18. Fumarate transport via proton symport (3 H) (FUMt2_3)
   Fumarate [extracellular space] + 3 H+ [extracellular space] => Fumarate [cytosol] + 3 H+ [cytosol]
   Genes: CsakCS931_RS18560 or dcuC or WP_029039205.1

19. D-glucose transport in via proton symport (GLCt2)
   D-Glucose [extracellular space] + H+ [extracellular space] => D-Glucose [cytosol] + H+ [cytosol]
   Genes: CsakCS931_RS19680

20. Glyceraldehyde facilitated diffusion (GLYALDt)
   D-Glyceraldehyde [extracellular space] <=> D-Glyceraldehyde [cytosol]
   Genes: CsakCS931_RS15310

21. Glycolate transport via proton symport, reversible (GLYCLTt2r)
   Glycolate [extracellular space] + H+ [extracellular space] <=> Glycolate [cytosol] + H+ [cytosol]
   Genes: WP_007892459.1

22. Glycerol transport via channel (GLYCt)
   Glycerol [cytosol] <=> Glycerol [extracellular space]
   Genes: CsakCS931_RS15310

23. Glycine reversible transport via proton symport (GLYt2r)
   Glycine [extracellular space] + H+ [extracellular space] <=> Glycine [cytosol] + H+ [cytosol]
   Genes: cycA or WP_007889151.1

24. Guanine reversible transport via proton symport (GUAt2r)
   Guanine [extracellular space] + H+ [extracellular space] => Guanine [cytosol] + H+ [cytosol]
   Genes: CsakCS931_RS16430

25. H2O transport via diffusion (H2Ot)
   H2O [extracellular space] <=> H2O [cytosol]
   Genes: aqpZ (can also be spontaneous)

26. H2St
   Hydrogen sulfide [extracellular space] <=> Hydrogen sulfide [cytosol]
   Genes: none (spontaneous)

27. Indole transport via proton symport, reversible (INDOLEt2r)
   H+ [extracellular space] + Indole [extracellular space] <=> H+ [cytosol] + Indole [cytosol]
   Genes: mtr

28. Potassium reversible transport  via proton symport (Kt2r)
   H+ [extracellular space] + Potassium [extracellular space] => H+ [cytosol] + Potassium [cytosol]
   Genes: trkH or WP_023899359.1

29. Lactose transport via proton symport (LCTSt)
   H+ [extracellular space] + Lactose [extracellular space] <=> H+ [cytosol] + Lactose [cytosol]
   Genes: WP_003846917.1

30. L lactate reversible transport via proton symport (L_LACt2r)
   H+ [extracellular space] + L-Lactate [extracellular space] <=> H+ [cytosol] + L-Lactate [cytosol]
   Genes: WP_007892459.1

31. L lysine reversible transport via proton symport (LYSt2r)
   H+ [extracellular space] + L-Lysine [extracellular space] => H+ [cytosol] + L-Lysine [cytosol]
   Genes: CsakCS931_RS02650

32. Malate transport via proton symport (2 H) (MALt2_2)
   2 H+ [extracellular space] + L-Malate [extracellular space] => 2 H+ [cytosol] + L-Malate [cytosol]
   Genes: CsakCS931_RS17095

33. Malate transport via proton symport (3 H) (MALt2_3)
   3 H+ [extracellular space] + L-Malate [extracellular space] => 3 H+ [cytosol] + L-Malate [cytosol]
   Genes: CsakCS931_RS18560 or WP_029039205.1

34. Maltopentaose transport via ABC system (MALTPTabc)
   ATP [cytosol] + H2O [cytosol] + Maltopentaose [extracellular space] => ADP [cytosol] + H+ [cytosol] + Maltopentaose [cytosol] + Phosphate [cytosol]
   Genes: malG and WP_004387535.1 and malK and malF and CsakCS931_RS18280

35. Maltotetraose transport via ABC system (MALTTTRabc), EC 3.6.3
   ATP [cytosol] + H2O [cytosol] + Maltotetraose [extracellular space] => ADP [cytosol] + H+ [cytosol] + Maltotetraose [cytosol] + Phosphate [cytosol]
   Genes: malG and WP_004387535.1 and malK and malF and CsakCS931_RS18280

36. Methanol diffusion (MEOHt2)
   Methanol [extracellular space] <=> Methanol [cytosol]

37. Sodium proton antiporter  HNA is 11 (NAt3_1)
   Sodium [cytosol] + H+ [extracellular space] => H+ [cytosol] + Sodium [extracellular space]
   Genes: chaA or WP_029039675.1

38. Sodium proton antiporter (H:NA is 1.5) (NAt3_15)
   2 Sodium [cytosol] + 3 H+ [extracellular space] => 3 H+ [cytosol] + 2 Sodium [extracellular space]
   Genes: nhaB

39. Ammonia reversible transport (NH4t)
   Ammonium [extracellular space] <=> Ammonium [cytosol]
   Genes: amtB (can also be spontaneous)

40. NMN permease (NMNP)
   NMN [extracellular space] => NMN [cytosol]
   Genes: pnuC

41. O2 transport  diffusion (O2t)
   O2 [extracellular space] <=> O2 [cytosol]
   Genes: none (spontaneous)

42. Phosphate reversible transport via symport (PIt2r)
   H+ [extracellular space] + Phosphate [extracellular space] <=> H+ [cytosol] + Phosphate [cytosol]
   Genes: pitA

43. Pantothenate sodium symporter (PNTOt4)
   Sodium [extracellular space] + (R)-Pantothenate [extracellular space] <=> Sodium [cytosol] + (R)-Pantothenate [cytosol]
   Genes: panF

44. L proline reversible transport via proton symport (PROt2r)
   H+ [extracellular space] + L-Proline [extracellular space] <=> H+ [cytosol] + L-Proline [cytosol]
   Genes: proY or proP

45. Na+/Proline-L symporter (PROt4)
   Sodium [extracellular space] + L-Proline [extracellular space] => Sodium [cytosol] + L-Proline [cytosol]
   Genes: putP

46. Putrescine/ornithine antiporter (PTRCORNt7)
   Ornithine [cytosol] + Putrescine [extracellular space] <=> Putrescine [cytosol] + Ornithine [extracellular space]
   Genes: potE

47. Putrescine transport in via proton symport, reversible (PTRCt2)
   H+ [extracellular space] + Putrescine [extracellular space] => H+ [cytosol] + Putrescine [cytosol]
   Genes: potE

48. L-serine via sodium symport (SERt4)
   Sodium [extracellular space] + L-Serine [extracellular space] => Sodium [cytosol] + L-Serine [cytosol]
   Genes: sstT

49. SO4t4 2 (SO4t4_2)
   2 Sodium [extracellular space] + Sulfate [extracellular space] => 2 Sodium [cytosol] + Sulfate [cytosol]
   Genes: WP_007892050.1

50. Spermidine transport out via proton antiport (SPMDt3)
   Spermidine [cytosol] + H+ [extracellular space] => H+ [cytosol] + Spermidine [extracellular space]
   Genes: CsakCS931_RS11430

51. Succinate transport via proton symport (2 H) (SUCCt2_2)
   2 H+ [extracellular space] + Succinate [extracellular space] => 2 H+ [cytosol] + Succinate [cytosol]
   Genes: CsakCS931_RS17095

52. Succintate transport via proton symport (3 H) (SUCCt2_3)
   3 H+ [extracellular space] + Succinate [extracellular space] => 3 H+ [cytosol] + Succinate [cytosol]
   Genes: CsakCS931_RS18560 or WP_029039205.1

53. L-threonine  via sodium symport (THRt4)
   Sodium [extracellular space] + L-Threonine [extracellular space] => Sodium [cytosol] + L-Threonine [cytosol]
   Genes: sstT

54. Urea transport via facilitate diffusion (UREAt)
   Urea [extracellular space] <=> Urea [cytosol]
   Genes: CsakCS931_RS15310

55. Uridine transport in via proton symport (URIt2)
   H+ [extracellular space] + Uridine [extracellular space] => H+ [cytosol] + Uridine [cytosol]
   Genes: CsakCS931_RS13155 or CsakCS931_RS01555